One subsystem of Model Exported from COBRA Toolbox (hongzhonglu/Unified_Yeast_GEMs_Database), a genome-scale metabolic model of Yarrowia lipolytica CLIB122: 10 reactions and 16 genes.

reaction | equation | compartment | EC | gene rule | PMID
Chorismate pyruvate lyase | chorismate => 4_Hydroxybenzoate + Pyruvate | cytoplasm | 4.1.3.40 | COBRAProtein170 or COBRAProtein171 | -
Hydroxybenzoate octaprenyltransferase | 4_Hydroxybenzoate + all trans Octaprenyl diphosphate 5 repeating units => 3 Hexaprenyl 4 hydroxybenzoate + Diphosphate | cytoplasm | - | (COBRAProtein375 and COBRAProtein372) or (COBRAProtein376 and COBRAProtein377) or COBRAProtein374 or (COBRAProtein373 and COBRAProtein372) | -
Octaprenyl hydroxybenzoate decarboxylase | H + 3 Hexaprenyl 4 hydroxybenzoate => CO2 + 2 Octaprenylphenol 5 repeating units | cytoplasm | - | COBRAProtein479 | -
2 Octaprenylphenol hydroxylase | 0.5 O2 + 2 Octaprenylphenol 5 repeating units => 2 Octaprenyl 6 hydroxyphenol 5 repeating units | cytoplasm | - | - | -
Hydroxybenzoate octaprenyltransferase mitochondrial | 4_Hydroxybenzoate + all trans Octaprenyl diphosphate 5 repeating units => 3 Hexaprenyl 4 hydroxybenzoate + Diphosphate | mitochondrion | 2.5.1.39 | COBRAProtein380 or COBRAProtein379 or COBRAProtein378 | -
2 octaprenyl 6 hydroxyphenol methylase nuclear | 2 Octaprenyl 6 hydroxyphenol 5 repeating units + S Adenosyl L methionine => 2 Octaprenyl 6 methoxyphenol 5 repeating units + S Adenosyl L homocysteine + H | nucleus | - | COBRAProtein475 | -
2 octaprenyl 6 methoxyphenol hydroxylase mitochondrial | 2 Octaprenyl 6 methoxyphenol 5 repeating units + 0.5 O2 => 2 Octaprenyl 6 methoxy 1 4 benzoquinol 5 repeating units | mitochondrion | - | - | -
2 Octaprenyl 6 methoxy benzoquinol methylase mitochodnrial | S Adenosyl L methionine + 2 Octaprenyl 6 methoxy 1 4 benzoquinol 5 repeating units => H + S Adenosyl L homocysteine + 2 Octaprenyl3 methyl 6 methoxy 1 4 benzoquinol 5 repeating units | mitochondrion | - | COBRAProtein476 | -
2 Octaprenyl 3 methyl 6 methoxy 1 4 benzoquinol hydroxylase mitochodnrial | 0.5 O2 + 2 Octaprenyl3 methyl 6 methoxy 1 4 benzoquinol 5 repeating units => 2 Octaprenyl 3 methyl 5 hydroxy 6 methoxy 1 4 benzoquinol 5 repeating units | mitochondrion | - | COBRAProtein477 | -
3 Dimethylubiquinonol 3 methyltransferase mitochondrial | S Adenosyl L methionine + 2 Octaprenyl 3 methyl 5 hydroxy 6 methoxy 1 4 benzoquinol 5 repeating units => H + S Adenosyl L homocysteine + Ubiquinol_6 | mitochondrion | - | COBRAProtein226 | -

Genes: COBRAProtein170, COBRAProtein171, COBRAProtein226, COBRAProtein375, COBRAProtein372, COBRAProtein376, COBRAProtein377, COBRAProtein374, COBRAProtein373, COBRAProtein380, COBRAProtein379, COBRAProtein378, COBRAProtein475, COBRAProtein476, COBRAProtein477, COBRAProtein479

Subsystem: Quinone Biosynthesis